Path2Models BMID000000141951: Pantothenate and CoA biosynthesis
Organism: Lactobacillus plantarum (strain ATCC BAA-793 / NCIMB 8826 / WCFS1)
14 reactions and 12 genes.
The model assigns no subsystems; reactions are grouped by the KEGG pathway of their KEGG reaction, so a group may be only a fragment of its pathway. Arrows are two-way because the pipeline did not curate directions.

reaction | equation | compartment | EC | gene rule | PMID
L-Valine:2-oxoglutarate aminotransferase | 3-methyl-2-oxobutanoate + L-glutamate <-> L-valine zwitterion + 2-oxoglutarate | intracellular | 2.6.1.42, 2.6.1.6 | lp_2390 | -
pyruvate:pyruvate acetaldehydetransferase (decarboxylating) | H(+) + 2 pyruvate <-> CO(2) + 2-acetyllactate | intracellular | 2.2.1.6, 4.1.3.18 | lp_1005 | -
L-aspartate 1-carboxy-lyase (beta-alanine-forming) | H(+) + L-aspartate(1-) <-> CO(2) + beta-alanine zwitterion | intracellular | 4.1.1.11, 4.1.1.15 | lp_3420 or lp_0579 | -
N-[(R)-4'-Phosphopantothenoyl]-L-cysteine carboxy-lyase | H(+) + N-[(R)-4-phosphonatopantothenoyl]-L-cysteinate <-> CO(2) + D-pantetheine 4'-phosphate | intracellular | 4.1.1.36 | lp_1614 | -
ATP:pantothenate 4'-phosphotransferase | H(+) + D-pantetheine 4'-phosphate + ADP <-> pantetheine + ATP | intracellular | 2.7.1.33, 2.7.1.34 | lp_0913 | -
ATP:pantetheine-4'-phosphate adenylyltransferase | H(+) + ATP + D-pantetheine 4'-phosphate <-> diphosphate(3-) + 3'-dephospho-CoA(2-) | intracellular | 2.7.7.3 | lp_2133 | -
ATP:dephospho-CoA 3'-phosphotransferase | H(+) + CoA + ADP <-> ATP + 3'-dephospho-CoA(2-) | intracellular | 2.7.1.24 | lp_1510 | -
Dephospho-CoA nucleotidohydrolase | H2O + 3'-dephospho-CoA(2-) <-> 2 H(+) + AMP + D-pantetheine 4'-phosphate | intracellular | 3.6.1.9 | lp_2133 | -
(R)-4'-Phosphopantothenate:L-cysteine ligase | H(+) + diphosphate(3-) + AMP + N-[(R)-4-phosphonatopantothenoyl]-L-cysteinate <-> ATP + (R)-4'-phosphopantothenate + L-cysteine zwitterion | intracellular | 6.3.2.5 | lp_1614 | -
(R)-4'-Phosphopantothenate:L-cysteine ligase | (R)-4'-phosphopantothenate + L-cysteine zwitterion + CTP(3-) <-> H(+) + diphosphate(3-) + CMP + N-[(R)-4-phosphonatopantothenoyl]-L-cysteinate | intracellular | 6.3.2.5 | lp_1614 | -
ATP:pantothenate 4'-phosphotransferase | H(+) + N-[(R)-4-phosphonatopantothenoyl]-L-cysteinate + ADP <-> ATP + N-[(R)-pantothenoyl]-L-cysteinate | intracellular | 2.7.1.33 | lp_0913 | -
ATP:pantothenate 4'-phosphotransferase | H(+) + (R)-4'-phosphopantothenate + ADP <-> ATP + (R)-pantothenate | intracellular | 2.7.1.33 | lp_0913 | -
CoA:apo-[acyl-carrier-protein] pantetheinephosphotransferase | CoA + apo-[acyl-carrier protein] <-> adenosine 3',5'-bisphosphate + holo-[acyl-carrier protein] | intracellular | 2.7.8.-, 2.7.8.7 | lp_0522 or lp_1682 | -
(R)-Pantoate:NADP+ 2-oxidoreductase | H(+) + NADPH + 2-dehydropantoate <-> NADP(+) + (R)-pantoate | intracellular | 1.1.1.169 | lp_2532 or lp_2788 | -

Genes: lp_2390, lp_1005, lp_3420, lp_0579, lp_1510, lp_0522, lp_1682, lp_0913, lp_1614, lp_2532, lp_2788, lp_2133